Inositol phosphate metabolism in Thermaerobacter marianensis DSM 12885
Subsystem of KBase model GCF_000184705.1, a genome-scale metabolic model of Thermaerobacter marianensis DSM 12885. It holds 3 reactions and 2 genes.
The model file names no subsystems; reactions are grouped by the subsystem or pathway that their identifiers have in BiGG, VMH, KEGG or MetaCyc, so a group may be only a fragment of its pathway.

1. 1D-myo-Inositol 1-phosphate phosphohydrolase, EC 3.1.3.25
   H2O + Inositol 1-phosphate → Phosphate + L-Inositol  (cytosol)
   Genes: TMAR_RS03985

2. myo-Inositol-1-phosphate synthase
   Inositol 1-phosphate ⇌ D-glucose-6-phosphate  (cytosol)
   Genes: TMAR_RS00715

3. 1D-myo-Inositol 4-phosphate phosphohydrolase, EC 3.1.3.25
   H2O + Inositol 4-phosphate → Phosphate + L-Inositol  (cytosol)
   Genes: TMAR_RS03985